Unassigned in Vibrio parahaemolyticus 10329
Subsystem of AGORA2 Vibrio parahaemolyticus 10329, a genome-scale metabolic model of Vibrio parahaemolyticus 10329, version 2.01. It holds 4 reactions and 5 genes.

1. Oxaloacetate Decarboxylase (OAADC), EC 1.1.1.38, 1.1.1.40, 4.1.1.-, 4.1.1.3
   H+ + Oxaloacetate -> CO2 + Pyruvate  (cytosol)
   Genes: LG43_RS00575 or LG43_RS00580 or LG43_RS00585

2. ATP:(R)-Glycerate 3-Phosphotransferase Ec:2.7.1.31 (r0339)
   ATP + D-glycerate -> 3-Phospho-D-glycerate + ADP + H+  (cytosol)
   Genes: LG43_RS14800

3. Isocitrate:NADP+ Oxidoreductase (Decarboxylating) Ec:1.1.1.42 (r0422)
   Isocitrate + NADP+ <-> oxalatosuccinate(3-) + H+ + NADPH  (cytosol)
   Genes: LG43_RS07040

4. Oxalosuccinate:NADP+ Oxidoreductase (Decarboxylating) Ec:1.1.1.42 (r0082)
   oxalatosuccinate(3-) + H+ -> 2-Oxoglutarate + CO2  (cytosol)
   Genes: LG43_RS07040